One subsystem of blankName (SysBioChalmers/Yarrowia_Multifactor), a genome-scale metabolic model of Yarrowia lipolytica CLIB122: 12 reactions and 11 genes.

1. dephospho-CoA kinase
   ATP [mitochondrion] + 3'-dephospho-CoA [mitochondrion] + 2.57974 prot_Q6C296 [cytoplasm] => ADP [mitochondrion] + H+_p+1 [mitochondrion] + CoA [mitochondrion]
   Genes: YALI0F09625g

2. acetohydroxy acid isomeroreductase
   2-acetyllactic acid [mitochondrion] + NADPH [mitochondrion] + H+_p+1 [mitochondrion] + 12.517 prot_Q6CAF8 [cytoplasm] => (R)-2,3-dihydroxy-3-methylbutanoate [mitochondrion] + NADP(+) [mitochondrion]
   Genes: YALI0D03135g

3. 3-methyl-2-oxobutanoate hydroxymethyltransferase
   5,10-methylenetetrahydrofolate [mitochondrion] + H2O [mitochondrion] + 3-methyl-2-oxobutanoate [mitochondrion] + 2.77408 prot_Q6CE35 [cytoplasm] => 2-dehydropantoate [mitochondrion] + THF [mitochondrion]
   Genes: YALI0B18898g

4. ATP:pantothenate 4'-phosphotransferase
   ATP + pantetheine + 0.157847 prot_Q6CAG1 => H+_p+1 + ADP + pantetheine 4'-phosphate  (cytoplasm)
   Genes: YALI0D03069g

5. 2-dehydropantoate 2-reductase
   H+_p+1 + NADPH + 2-dehydropantoate + 0.35014 prot_Q6C0X8 => NADP(+) + (R)-pantoate  (cytoplasm)
   Genes: YALI0F20900g

6. pantothenate synthase
   ATP + beta-alanine + (R)-pantoate + 1.08464 prot_Q6CFK9 => H+_p+1 + diphosphate + (R)-pantothenate + AMP  (cytoplasm)
   Genes: YALI0B06006g

7. pantetheine-phosphate adenylyltransferase
   H+_p+1 + ATP + pantetheine 4'-phosphate + 0.372439 prot_Q6C8I1 => diphosphate + 3'-dephospho-CoA  (cytoplasm)
   Genes: YALI0D19426g

8. dephospho-CoA kinase
   ATP + 3'-dephospho-CoA + 2.57974 prot_Q6C296 => H+_p+1 + ADP + CoA  (cytoplasm)
   Genes: YALI0F09625g

9. phosphopantothenoylcysteine decarboxylase
   H+_p+1 + N-[(R)-4-phosphonopantothenoyl]-L-cysteine + 4.30163 prot_Q6C6T7 + 5.25402 prot_Q6CCV1 => CO2 + pantetheine 4'-phosphate  (cytoplasm)
   Genes: YALI0E06413g and YALI0C06281g

10. pantothenate kinase
   ATP + (R)-pantothenate + 2.85325 prot_Q6C7T7 => H+_p+1 + ADP + (R)-4'-phosphopantothenic acid  (cytoplasm)
   Genes: YALI0D25476g

11. phosphopantothenate-cysteine ligase
   CTP + L-cysteine + (R)-4'-phosphopantothenic acid + 3.66178 prot_Q6CCS2 => H+_p+1 + diphosphate + N-[(R)-4-phosphonopantothenoyl]-L-cysteine + CMP  (cytoplasm)
   Genes: YALI0C06996g

12. ATP:pantothenate 4'-phosphotransferase
   ATP + N-pantothenoylcysteine + 6.87579 prot_Q6C7T7 => H+_p+1 + ADP + N-[(R)-4-phosphonopantothenoyl]-L-cysteine  (cytoplasm)
   Genes: YALI0D25476g

Subsystem: Pantothenate and CoA biosynthesis